nim2_transposed_filled_constrained (YahyaFarooqi/AntiGEM): Valine, leucine and isoleucine degradation
Organism: Bacillus subtilis subsp. subtilis str. 168
3 reactions and 4 genes.
The model file names no subsystems; reactions are grouped by the subsystem or pathway that their identifiers have in BiGG, VMH, KEGG or MetaCyc, so a group may be only a fragment of its pathway.

- 4-Methyl-2-oxopentanoate + CoA + NAD+ <=> CO2 + Isovaleryl-CoA + NADH in the cytosol. 2-oxoisovalerate dehydrogenase (acylating; 4-methyl-2-oxopentaoate) (EC 1.2.1.25), encoded by bkdAA and bkdAB and bkdB and lpdV. Rhea 25179, 25180; KEGG R01651; MetaNetX MNXR102172.
- 3-Methyl-2-oxobutanoate + CoA + NAD+ => CO2 + Isobutyryl-CoA + NADH in the cytosol. 2-oxoisovalerate dehydrogenase (acylating; 3-methyl-2-oxobutanoate) (EC 1.2.1.25), encoded by bkdAA and bkdAB and bkdB and lpdV. Rhea 13997, 13999; KEGG R01210; MetaNetX MNXR102173.
- (S)-3-Methyl-2-oxopentanoate + CoA + NAD+ => 2-Methylbutanoyl-CoA + CO2 + NADH in the cytosol. 2-oxoisovalerate dehydrogenase (acylating; 3-methyl-2-oxopentanoate) (EC 1.2.1.25), encoded by bkdAA and bkdAB and bkdB and lpdV. Rhea 30907, 30908; MetaNetX MNXR102174.

Genes: bkdAA, bkdAB, bkdB, lpdV